# De Novo Triacylglycerol Biosynthesis TG(20:3(5Z,8Z,11Z)/18:1(9Z)/18:3(6Z,9Z,12Z)) (PW173707)

Organism: Rattus norvegicus
Category: Metabolic
Propagated by homology from PW024023

## Summary
A triglyceride (TG, triacylglycerol, TAG, or triacylglyceride) is an ester derived from glycerol and three fatty acids. Triglycerides are the main constituents of body fat in humans and other animals, as well as vegetable fat. They are also present in the blood to enable the bidirectional transference of adipose fat and blood glucose from the liver, and are a major component of human skin oils. (Wikipedia) De novo biosynthesis of triglycerides is also known as the phosphatidic acid pathway, and it is mainly associated with the liver and adipose tissue. All membrane-localized enzymes are coloured dark green in the image. First, dihydroxyacetone phosphate (or glycerone phosphate) from glycolysis is used by the cytosolic enzyme glycerol-3-phosphate dehydrogenase [NAD(+)] to synthesize sn-glycerol 3-phosphate. Second, the mitochondrial outer membrane enzyme glycerol-3-phosphate acyltransferase esterifies an acyl-group to the sn-1 position of sn-glycerol 3-phosphate to form 1-acyl-sn-glycerol 3-phosphate (lysophosphatidic acid or LPA). The next three steps are localized to the endoplasmic reticulum membrane. The enzyme 1-acyl-sn-glycerol-3-phosphate acyltransferase converts LPA into phosphatidic acid (1,2-diacyl-sn-glycerol 3-phosphate) by esterifying an acyl-group to the sn-2 position of the glycerol backbone. Next, magnesium-dependent phosphatidate phosphatase catalyzes the conversion of phosphatidic acid into diacylglycerol. Last, the enzyme diacylglycerol O-acyltransferase synthesizes triacylglycerol from diacylglycerol and a fatty acyl-CoA.

## Reactions among these elements
1. Dihydroxyacetone phosphate + NADH => Glycerol 3-phosphate + NAD; enzyme: Glycerol-3-phosphate dehydrogenase [NAD(+)], cytoplasmic
2. Meadoyl-CoA + Glycerol 3-phosphate => Coenzyme A + LysoPA(20:3(5Z,8Z,11Z)/0:0); enzyme: Glycerol-3-phosphate acyltransferase (Gpat2)
3. LysoPA(20:3(5Z,8Z,11Z)/0:0) + Oleoyl-CoA => Coenzyme A + PA(20:3(5Z,8Z,11Z)/18:1(9Z)); enzyme: 1-Acyl-sn-glycerol-3-phosphate acyltransferase
4. PA(20:3(5Z,8Z,11Z)/18:1(9Z)) + Water => DG(20:3(5Z,8Z,11Z)/18:1(9Z)/0:0) + Phosphate; enzyme: Phosphatidate phosphatase
5. DG(20:3(5Z,8Z,11Z)/18:1(9Z)/0:0) + γ-Linolenoyl-CoA => TG(20:3(5Z,8Z,11Z)/18:1(9Z)/18:3(6Z,9Z,12Z)) + Coenzyme A; enzyme: Diacylglycerol O-acyltransferase

## Proteins
Glycerol-3-phosphate dehydrogenase [NAD(+)], cytoplasmic (Gpd1, Q5I0F4)

## Metabolites
Coenzyme A; DG(20:3(5Z,8Z,11Z)/18:1(9Z)/0:0); Dihydroxyacetone phosphate; Glycerol 3-phosphate; Hydrogen Ion; LysoPA(20:3(5Z,8Z,11Z)/0:0); Meadoyl-CoA; NAD; NADH; Oleoyl-CoA; PA(20:3(5Z,8Z,11Z)/18:1(9Z)); Phosphate; TG(20:3(5Z,8Z,11Z)/18:1(9Z)/18:3(6Z,9Z,12Z)); Water; γ-Linolenoyl-CoA